172827.0 (lanl/friendlyNets): Sulfur metabolism
Organism: Meiothermus taiwanensis
3 reactions and 6 genes.
The model file names no subsystems; reactions are grouped by the subsystem or pathway that their identifiers have in BiGG, VMH, KEGG or MetaCyc, so a group may be only a fragment of its pathway.

reaction | equation | compartment | EC | gene rule | PMID
rxn01416_c0: thiosulfate:cyanide sulfurtranserase | HCN + H2S2O3 ⇌ Thiocyanate + H+ + Sulfite | cytosol | 2.8.1.1 | WP_223299610.1 or WP_027887244.1 | -
rxn05239_c0: adenosine 3',5'-bisphosphate,sulfite:oxidized-thioredoxin oxidoreductase (3'-phosphoadenosine-5'-phosphosulfate -forming) | 3-phosphoadenylylsulfate + trdrd → Adenosine 3-5-bisphosphate + H+ + Sulfite + trdox | cytosol | 1.8.4.8 | WP_027886382.1 or WP_027886559.1 or WP_027888364.1 or WP_027886586.1 | -
rxn40040_c0 | 5 H2O + 8 Cytochrome c3+ + H2S2O3 → 2 Sulfate + 11 H+ + 8 Cytochrome c2+ | cytosol | - | - | -

Genes: WP_223299610.1, WP_027887244.1, WP_027886382.1, WP_027886559.1, WP_027888364.1, WP_027886586.1